One subsystem of 70255.0 (lanl/friendlyNets), a genome-scale metabolic model of Staphylococcus condimenti: 9 reactions and 9 genes.
The model file names no subsystems; reactions are grouped by the subsystem or pathway that their identifiers have in BiGG, VMH, KEGG or MetaCyc, so a group may be only a fragment of its pathway.

1. ATP:thiamine diphosphotransferase, EC 2.7.6.2
   Thiamin + ATP => AMP + TPP + H+  (cytosol)
   Genes: EL167_RS08075 [WP_047131279.1]

2. Thiamin hydrolase, EC 3.5.99.2
   H2O + Thiamin => 4-Methyl-5--2-hydroxyethyl-thiazole + H+ + Toxopyrimidine  (cytosol)
   Genes: tenA [WP_047132360.1] or WP_047130961.1

3. ATP:4-amino-5-hydroxymethyl-2-methylpyrimidine 5-phosphotransferase, EC 2.7.1.49
   Toxopyrimidine + ATP => 4-Amino-5-phosphomethyl-2-methylpyrimidine + ADP + H+  (cytosol)
   Genes: thiD [WP_047132361.1] or thiD [WP_047132361.1]

4. ATP:4-amino-2-methyl-5-phosphomethylpyrimidine phosphotransferase, EC 2.7.4.7
   ATP + H+ + 4-Amino-5-phosphomethyl-2-methylpyrimidine => ADP + 4-Amino-2-methyl-5-diphosphomethylpyrimidine  (cytosol)
   Genes: thiD [WP_047132361.1]

5. 2-methyl-4-amino-5-hydroxymethylpyrimidine-diphosphate:4-methyl-5-(2-phosphoethyl)-thiazole 2-methyl-4-aminopyridine-5-methenyltransferase, EC 2.5.1.3
   4-Methyl-5--2-phosphoethyl-thiazole + 4-Amino-2-methyl-5-diphosphomethylpyrimidine => Thiamine phosphate + PPi  (cytosol)
   Genes: thiE [WP_047132363.1] or EL167_RS02015 [WP_047132521.1]

6. thiamine-phosphate diphosphorylase, EC 2.5.1.3
   2-(2-Carboxy-4-methylthiazol-5-yl)ethyl phosphate + 2 H+ + 4-Amino-2-methyl-5-diphosphomethylpyrimidine => CO2 + PPi + Thiamine phosphate  (cytosol)
   Genes: thiE [WP_047132363.1] or EL167_RS02015 [WP_047132521.1]

7. thiC (gene name), EC 4.1.99.17
   S-Adenosyl-L-methionine + AIR <=> CO + Formate + L-Methionine + H+ + 4-Amino-5-phosphomethyl-2-methylpyrimidine + 5'-Deoxyadenosine  (cytosol)
   Genes: thiC [WP_047131678.1]

8. ATP:4-methyl-5-(2-hydroxyethyl)-thiazole 2-phosphotransferase, EC 2.7.1.50
   ATP + 4-Methyl-5--2-hydroxyethyl-thiazole => ADP + H+ + 4-Methyl-5--2-phosphoethyl-thiazole  (cytosol)
   Genes: thiM [WP_047132362.1]

9. glycine oxidase, EC 1.4.3.19
   O2 + Glycine => Iminoglycine + H2O2  (cytosol)
   Genes: thiO [WP_047132522.1]

Genes: thiE, EL167_RS02015, thiD, EL167_RS08075, tenA, WP_047130961.1, thiM, thiO, thiC

Subsystem: Thiamine metabolism